One subsystem of KBase model GCF_000196435.1, a genome-scale metabolic model of Bartonella tribocorum CIP 105476: 11 reactions and 8 genes.
The model file names no subsystems; reactions are grouped by the subsystem or pathway that their identifiers have in BiGG, VMH, KEGG or MetaCyc, so a group may be only a fragment of its pathway.

1. CoA:apo-[acyl-carrier-protein] pantetheinephosphotransferase, EC 2.7.8.-, 2.7.8.7
   CoA + apo-ACP ⇌ Adenosine 3-5-bisphosphate + ACP  (cytosol)
   Genes: BTR_RS03725

2. ATP:pantothenate 4'-phosphotransferase, EC 2.7.1.33
   ATP + PAN ⇌ ADP + H+ + 4-phosphopantothenate  (cytosol)
   Genes: BTR_RS01130

3. (R)-4'-Phosphopantothenate:L-cysteine ligase, EC 6.3.2.5
   CTP + L-Cysteine + 4-phosphopantothenate → PPi + CMP + 2 H+ + (R)-4'-Phosphopantothenoyl-L-cysteine  (cytosol)
   Genes: BTR_RS00270

4. N-[(R)-4'-Phosphopantothenoyl]-L-cysteine carboxy-lyase, EC 4.1.1.36
   H+ + (R)-4'-Phosphopantothenoyl-L-cysteine → CO2 + Phosphopantetheine  (cytosol)
   Genes: BTR_RS00270

5. ATP:pantetheine-4'-phosphate adenylyltransferase, EC 2.7.7.3
   ATP + Phosphopantetheine ⇌ PPi + Dephospho-CoA  (cytosol)
   Genes: BTR_RS06880

6. ATP:dephospho-CoA 3'-phosphotransferase, EC 2.7.1.24
   ATP + Dephospho-CoA → ADP + CoA + H+  (cytosol)
   Genes: BTR_RS00110

7. (R)-4'-Phosphopantothenate:L-cysteine ligase, EC 6.3.2.5, 6.3.2.51
   ATP + L-Cysteine + 4-phosphopantothenate → PPi + AMP + 2 H+ + (R)-4'-Phosphopantothenoyl-L-cysteine  (cytosol)
   Genes: BTR_RS00270

8. (R)-Pantoate:NADP+ 2-oxidoreductase, EC 1.1.1.169
   NADP + Pantoate ⇌ NADPH + H+ + 2-Dehydropantoate  (cytosol)
   Genes: BTR_RS07430

9. 5,10-Methylenetetrahydrofolate:3-methyl-2-oxobutanoate hydroxymethyltransferase, EC 2.1.2.11
   H2O + 3-Methyl-2-oxobutanoate + 5-10-Methylenetetrahydrofolate ⇌ Tetrahydrofolate + 2-Dehydropantoate  (cytosol)
   Genes: BTR_RS03755

10. 2,3-Dihydroxy-3-methylbutanoate:NADP+ oxidoreductase (isomerizing), EC 1.1.1.86
   NADPH + H+ + ALCTT ⇌ NADP + 2,3-Dihydroxy-isovalerate  (cytosol)
   Genes: BTR_RS07430

11. 2,3-Dihydroxy-3-methylbutanoate hydro-lyase, EC 4.2.1.9
   2,3-Dihydroxy-isovalerate → H2O + 3-Methyl-2-oxobutanoate  (cytosol)
   Genes: BTR_RS00570

Genes: BTR_RS00270, BTR_RS00570, BTR_RS00110, BTR_RS06880, BTR_RS03725, BTR_RS01130, BTR_RS07430, BTR_RS03755

Subsystem: Pantothenate and CoA biosynthesis